One subsystem of 29388.310 (emmamglass/ProbioticsAndWomensHealth), a genome-scale metabolic model of Staphylococcus capitis: 6 reactions and 1 gene.
The model file names no subsystems; reactions are grouped by the subsystem or pathway that their identifiers have in BiGG, VMH, KEGG or MetaCyc, so a group may be only a fragment of its pathway.
Identifiers like scap:AYP1020_1247 are KEGG genes, often of other species, which seem to stand in for this genome's matching genes.

1. 2-(2'-methylthio)ethylmalate hydroxymutase, EC 5.4.4.-
   2-(2'-Methylthio)ethylmalate <=> 3-(2'-Methylthio)ethylmalate  (cytosol)
   Genes: scap:AYP1020_1247

2. 2-(3'-methylthio)heptylmalate hydroxymutase, EC 5.4.4.-
   2-(7'-Methylthio)heptylmalate <=> 3-(7'-Methylthio)heptylmalate  (cytosol)
   Genes: scap:AYP1020_1247

3. 2-(3'-methylthio)butylmalate hydroxymutase, EC 5.4.4.-
   2-(4'-Methylthio)butylmalate <=> 3-(4'-Methylthio)butylmalate  (cytosol)
   Genes: scap:AYP1020_1247

4. 2-(3'-methylthio)pentylmalate hydroxymutase, EC 5.4.4.-
   2-(5'-Methylthio)pentylmalate <=> 3-(5'-Methylthio)pentylmalate  (cytosol)
   Genes: scap:AYP1020_1247

5. 2-(3'-methylthio)hexylmalate hydroxymutase, EC 5.4.4.-
   2-(6'-Methylthio)hexylmalate <=> 3-(6'-Methylthio)hexylmalate  (cytosol)
   Genes: scap:AYP1020_1247

6. 2-(3'-methylthio)propylmalate hydroxymutase, EC 5.4.4.-
   2-(3'-Methylthio)propylmalate <=> 3-(3'-Methylthio)propylmalate  (cytosol)
   Genes: scap:AYP1020_1247

Subsystem: Glucosinolate biosynthesis